P1_A2 (Mvgnu/glyclact): Transport, extracellular
Organism: an organism or community that the file does not name
24 reactions and 27 genes.
The model file names no subsystems; reactions are grouped by the subsystem or pathway that their identifiers have in BiGG, VMH, KEGG or MetaCyc, so a group may be only a fragment of its pathway.

reaction | equation | compartment | EC | gene rule | PMID
ACALDt: Acetaldehyde reversible transport | Acetaldehyde [extracellular space] <-> Acetaldehyde [cytosol] | several | - | none (spontaneous) | -
ACMANApts: N-acetyl-D-mannosamine transport via PTS | N-Acetyl-D-mannosamine [extracellular space] + Phosphoenolpyruvate [cytosol] -> N-Acetyl-D-mannosamine 6-phosphate [cytosol] + Pyruvate [cytosol] | several | - | AJJDEDNH_02558 or AJJDEDNH_03924 | -
CHLt2: Choline transport via proton symport | Choline [extracellular space] + H+ [extracellular space] -> Choline [cytosol] + H+ [cytosol] | several | - | AJJDEDNH_00834 | -
CYSt2r: L cysteine reversible transport via proton symport | L-Cysteine [extracellular space] + H+ [extracellular space] -> L-Cysteine [cytosol] + H+ [cytosol] | several | - | AJJDEDNH_00667 | -
DADNt2: Deoxyadenosine transport in via proton symport | Deoxyadenosine [extracellular space] + H+ [extracellular space] -> Deoxyadenosine [cytosol] + H+ [cytosol] | several | - | AJJDEDNH_00762 | -
DCYTt2: Deoxycytidine transport in via proton symport | Deoxycytidine [extracellular space] + H+ [extracellular space] -> Deoxycytidine [cytosol] + H+ [cytosol] | several | - | AJJDEDNH_00762 | -
DRIBabc: Deoxyribose transport via ABC system | ATP [cytosol] + Deoxyribose [extracellular space] + H2O [cytosol] -> ADP [cytosol] + Deoxyribose [cytosol] + H+ [cytosol] + Phosphate [cytosol] | several | - | AJJDEDNH_00990 and AJJDEDNH_03468 and AJJDEDNH_03469 and AJJDEDNH_04336 | -
DURIt2: Deoxyuridine transport in via proton symport | Deoxyuridine [extracellular space] + H+ [extracellular space] -> Deoxyuridine [cytosol] + H+ [cytosol] | several | - | AJJDEDNH_00762 | -
D_LACt2: D lactate transport via proton symport | H+ [extracellular space] + D-Lactate [extracellular space] -> H+ [cytosol] + D-Lactate [cytosol] | several | - | AJJDEDNH_01535 | -
FE2t: Iron  II  transport | Fe2+ [extracellular space] -> Fe2+ [cytosol] | several | - | AJJDEDNH_02189 or AJJDEDNH_03912 | -
FORGLUt: Transport of N-Formimidoyl-L-Glutamate | N-Formimidoyl-L-glutamate [cytosol] <-> N-Formimidoyl-L-glutamate [extracellular space] | several | - | - | -
FRUpts2: Fructose transport via PEP:Pyr PTS (f6p generating) | D-Fructose [extracellular space] + Phosphoenolpyruvate [cytosol] -> D-Fructose 6-phosphate [cytosol] + Pyruvate [cytosol] | several | - | AJJDEDNH_02138 or AJJDEDNH_04232 or AJJDEDNH_04245 or (AJJDEDNH_00301 and AJJDEDNH_00302) or (AJJDEDNH_02138 and AJJDEDNH_04246) or (AJJDEDNH_02135 and AJJDEDNH_02136 and AJJDEDNH_02137) or (AJJDEDNH_01650 and AJJDEDNH_01651 and AJJDEDNH_01652 and AJJDEDNH_02138) | -
GLCt2: D-glucose transport in via proton symport | D-Glucose [extracellular space] + H+ [extracellular space] -> D-Glucose [cytosol] + H+ [cytosol] | several | - | AJJDEDNH_04228 | -
GUAt: Guanine transport | Guanine [extracellular space] <-> Guanine [cytosol] | several | - | AJJDEDNH_01176 | -
H2Ot: H2O transport via diffusion | H2O [extracellular space] <-> H2O [cytosol] | several | - | none (spontaneous) | -
Kt2r: Potassium reversible transport  via proton symport | H+ [extracellular space] + Potassium [extracellular space] -> H+ [cytosol] + Potassium [cytosol] | several | - | - | -
PACALDt: Phenylacetaldehyde transport  extracellular | Phenylacetaldehyde [cytosol] <-> Phenylacetaldehyde [extracellular space] | several | - | - | -
PHEMEt: Heme transport | Protoheme [extracellular space] <-> Protoheme [cytosol] | several | - | - | -
SPMDt3i: Spermidine transport in via proton antiport | H+ [extracellular space] + Spermidine [cytosol] -> H+ [cytosol] + Spermidine [extracellular space] | several | - | AJJDEDNH_01119 | -
THYMt: Thymine reversible transport via facilated diffusion | Thymine [extracellular space] <-> Thymine [cytosol] | several | - | AJJDEDNH_01176 | -
URAt: Uracil transport via facilated diffusion | Uracil [extracellular space] <-> Uracil [cytosol] | several | - | AJJDEDNH_01176 | -
URIt2: Uridine transport in via proton symport | H+ [extracellular space] + Uridine [extracellular space] -> H+ [cytosol] + Uridine [cytosol] | several | - | AJJDEDNH_00762 | -
XYLt: D xylose reversible transport | D-Xylose [extracellular space] <-> D-Xylose [cytosol] | several | - | AJJDEDNH_01652 and AJJDEDNH_02138 | -
r2535: Major Facilitator(MFS) TCDB:2.A.1.44.1 | L-Homoserine [extracellular space] <-> L-Homoserine [cytosol] | several | - | - | -

Genes: AJJDEDNH_02558, AJJDEDNH_03924, AJJDEDNH_00834, AJJDEDNH_00667, AJJDEDNH_00762, AJJDEDNH_00990, AJJDEDNH_03468, AJJDEDNH_03469, AJJDEDNH_04336, AJJDEDNH_01535, AJJDEDNH_02189, AJJDEDNH_03912, AJJDEDNH_02138, AJJDEDNH_04232, AJJDEDNH_04245, AJJDEDNH_00301, AJJDEDNH_00302, AJJDEDNH_04246, AJJDEDNH_02135, AJJDEDNH_02136, AJJDEDNH_02137, AJJDEDNH_01650, AJJDEDNH_01651, AJJDEDNH_01652, AJJDEDNH_04228, AJJDEDNH_01176, AJJDEDNH_01119